GCF_964063445.1_Pediococcus_parvulus_IOEB-8801_protein_gapfilled_noO2_appliedMedium (Shinzen31/content): Purine metabolism
Organism: an organism or community that the file does not name
47 reactions and 35 genes.
The model file names no subsystems; reactions are grouped by the subsystem or pathway that their identifiers have in BiGG, VMH, KEGG or MetaCyc, so a group may be only a fragment of its pathway.

- H2O + GTP -> GDP + Phosphate + H+ in the cytosol. GTP phosphohydrolase (vesicle-releasing) (EC 3.6.1.15, 3.6.1.5, 3.6.5.1), encoded by WP_057783521.1 or WP_367371059.1.
- ATP + AMP + H+ <-> 2 ADP in the cytosol. ATP:AMP phosphotransferase (EC 2.7.4.3), encoded by WP_367365921.1.
- ADP + trdrd -> dADP + H2O + trdox in the cytosol. 2'-Deoxyadenosine 5'-diphosphate:oxidized-thioredoxin 2'-oxidoreductase (EC 1.17.4.1), encoded by WP_229923045.1 and WP_367371119.1 and WP_260267869.1.
- Pyruvate + dATP <-> Phosphoenolpyruvate + H+ + dADP in the cytosol. dATP:pyruvate 2-O-phosphotransferase (EC 2.7.1.40), encoded by WP_367370978.1.
- Pyruvate + dGTP <-> Phosphoenolpyruvate + H+ + dGDP in the cytosol. dGTP:pyruvate 2-O-phosphotransferase (EC 2.7.1.40), encoded by WP_367370978.1.
- ATP + H+ + dGMP <-> ADP + dGDP in the cytosol. ATP:(d)GMP phosphotransferase (EC 2.7.4.12, 2.7.4.8), encoded by WP_367371000.1.
- ATP + H+ + dAMP <-> ADP + dADP in the cytosol. ATP:dAMP phosphotransferase (EC 2.7.4.11, 2.7.4.3), encoded by WP_367365921.1.
- SAICAR <-> Fumarate + AICAR + H+ in the cytosol. 1-(5'-Phosphoribosyl)-5-amino-4-(N-succinocarboxamide)-imidazole AMP-lyase (EC 4.3.2.2), encoded by WP_057782897.1.
- Adenylosuccinate <-> AMP + Fumarate in the cytosol. N6-(1,2-dicarboxyethyl)AMP AMP-lyase (fumarate-forming) (EC 4.3.2.2), encoded by WP_057782897.1 or WP_057782897.1.
- PPi + H+ + AICAR <-> 5-Amino-4-imidazolecarboxyamide + PRPP in the cytosol. 1-(5'-Phosphoribosyl)-5-amino-4-imidazolecarboxamide:pyrophosphate phosphoribosyltransferase (EC 2.4.2.7), encoded by WP_068805549.1.
- XAN + PRPP -> XMP + PPi + H+ in the cytosol. XMP:pyrophosphate phosphoribosyltransferase (EC 2.4.2.22, 2.4.2.8), encoded by WP_057782528.1.
- H2O + XMP -> Xanthosine + Phosphate in the cytosol. Xanthosine 5'-phosphate phosphohydrolase (EC 3.1.3.5), encoded by WP_057784555.1.
- H2O + Xanthosine <-> D-Ribose + XAN in the cytosol. Xanthosine ribohydrolase (EC 3.2.2.1, 3.2.2.8), encoded by WP_057784902.1 or WP_367371104.1.
- Guanosine + H2O <-> D-Ribose + Guanine in the cytosol. Guanosine ribohydrolase (EC 3.2.2.1, 3.2.2.8), encoded by WP_057784902.1 or WP_367371104.1.
- H2O + Inosine <-> D-Ribose + HYXN in the cytosol. Inosine ribohydrolase (EC 3.2.2.1, 3.2.2.2, 3.2.2.8), encoded by WP_057784902.1 or WP_367371104.1.
- H2O + Adenosine <-> D-Ribose + Adenine in the cytosol. Adenosine ribohydrolase (EC 3.2.2.1, 3.2.2.7, 3.2.2.8), encoded by WP_057784902.1.
- PRPP + Adenine -> PPi + AMP + H+ in the cytosol. AMP:diphosphate phospho-D-ribosyltransferase (EC 2.4.2.7, 2.4.2.8), encoded by WP_068805549.1.
- PRPP + HYXN -> PPi + H+ + IMP in the cytosol. IMP:diphosphate phospho-D-ribosyltransferase (EC 2.4.2.8), encoded by WP_057783549.1.
- IMP + H2O + NAD <-> NADH + H+ + XMP in the cytosol. IMP:NAD+ oxidoreductase (EC 1.1.1.205), encoded by WP_068804780.1.
- H2O + ATP + L-Glutamine + XMP -> PPi + AMP + L-Glutamate + 3 H+ + GMP in the cytosol. Xanthosine-5'-phosphate:L-glutamine amido-ligase (AMP-forming) (EC 6.3.5.2), encoded by WP_068806791.1 or WP_068806791.1.
- GMP + ATP + H+ <-> ADP + GDP in the cytosol. ATP:GMP phosphotransferase (EC 2.7.4.8), encoded by WP_057783232.1 or WP_367371000.1.
- H2O + GMP -> Phosphate + Guanosine in the cytosol. Guanosine 5'-monophosphate phosphohydrolase (EC 3.1.3.5), encoded by WP_057784555.1.
- NADPH + 2 H+ + GMP -> NADP + NH3 + IMP in the cytosol. inosine-5'-phosphate:NADP+ oxidoreductase (aminating) (EC 1.6.6.8, 1.7.1.7), encoded by WP_068806180.1.
- H2O + IMP -> Phosphate + Inosine in the cytosol. Inosine 5'-monophosphate phosphohydrolase (EC 3.1.3.5, 3.1.3.99), encoded by WP_057784555.1.
- GTP + L-Aspartate + IMP -> Adenylosuccinate + Phosphate + GDP + 2 H+ in the cytosol. IMP:L-aspartate ligase (GDP-forming) (EC 6.3.4.4), encoded by WP_057782895.1.
- PRPP + Guanine -> PPi + H+ + GMP in the cytosol. GMP:diphosphate 5-phospho-alpha-D-ribosyltransferase (EC 2.4.2.22, 2.4.2.7, 2.4.2.8), encoded by WP_057783549.1.
- ITP + H2O -> PPi + 2 H+ + IMP in the cytosol. Inosine 5'-triphosphate pyrophosphohydrolase (EC 3.6.1.-, 3.6.1.19, 3.6.1.8), encoded by WP_068808020.1.
- GDP + trdrd -> H2O + dGDP + trdox in the cytosol. 2'-Deoxyguanosine 5'-diphosphate:oxidized-thioredoxin 2'-oxidoreductase (EC 1.17.4.1), encoded by (WP_229923045.1 and WP_367371119.1 and WP_260267869.1) or WP_057783194.1 or WP_057783702.1.
- ATP + GTP -> Guanosine 5'-triphosphate,3'-diphosphate + AMP + 2 H+ in the cytosol. ATP:GTP 3'-diphosphotransferase (EC 2.7.6.5), encoded by WP_367370923.1.
- Adenosine + H2O + H+ -> NH3 + Inosine in the cytosol. Adenosine aminohydrolase (EC 3.5.4.4), encoded by WP_068807935.1.
- 2',3'-Cyclic GMP + H2O -> Gp + H+ in the cytosol. 2',3'-Cyclic GMP 3'-nucleotidohydrolase (EC 3.1.4.16), encoded by WP_367371166.1 or WP_367371049.1.
- Sulfate + ATP -> APS + PPi in the cytosol. ATP:sulfate adenylyltransferase (EC 2.7.7.4), encoded by WP_367371160.1.
- ATP + APS -> ADP + 3-phosphoadenylylsulfate + H+ in the cytosol. ATP:adenylylsulfate 3'-phosphotransferase (EC 2.7.1.25), encoded by WP_367371159.1.
- dITP + H2O -> dIMP + PPi + 2 H+ in the cytosol. 2'-Deoxyinosine-5'-triphosphate pyrophosphohydrolase (EC 3.6.1.-, 3.6.1.19), encoded by WP_068808020.1.
- ADPribose + H2O -> ribose-5-phosphate + AMP + 2 H+ in the cytosol. ADPribose ribophosphohydrolase (EC 3.6.1.-, 3.6.1.13, 3.6.1.21), encoded by WP_057783914.1 or WP_057785055.1.
- 2',3'-Cyclic AMP + H2O -> 3'-AMP + H+ in the cytosol. 2',3'-Cyclic AMP 3'-nucleotidohydrolase (EC 3.1.4.16), encoded by WP_367371166.1 or WP_367371049.1.
- 5-Hydroxy-2-oxo-4-ureido-2,5-dihydro-1H-imidazole-5-carboxylate -> CO2 + (R)-Allantoin in the cytosol. rxn04457, no gene assigned.
- XTP + H2O -> PPi + 2 H+ + XMP in the cytosol. XTP pyrophosphohydrolase (EC 3.6.1.-, 3.6.1.19, 3.6.1.66), encoded by WP_068808020.1.
- Pyruvate + GTP -> GDP + Phosphoenolpyruvate + H+ in the cytosol. GTP:pyruvate 2-O-phosphotransferase (EC 2.7.1.40), encoded by WP_367370978.1.
- GTP + trdrd -> H2O + dGTP + trdox in the cytosol. 2'-Deoxyguanosine 5'-triphosphate:oxydized-thioredoxin 2'-oxidoreductase (EC 1.17.4.2), encoded by WP_068807797.1.
- ATP + trdrd -> H2O + dATP + trdox in the cytosol. 2'-Deoxyadenosine 5'-triphosphate:oxydized-thioredoxin 2'-oxidoreductase (EC 1.17.4.2), encoded by WP_068807797.1.
- PPi -> GTP in the cytosol. GTP:RNA guanylyltransferase (DNA-directed) (EC 2.7.7.48, 2.7.7.6), no gene assigned.
- Deoxyguanosine + ATP -> ADP + H+ + dGMP in the cytosol. ATP:deoxyguanosine 5'-phosphotransferase (EC 2.7.1.113), encoded by (WP_057782438.1 or WP_367371017.1) and (WP_057782438.1 or WP_367371017.1).
- H2O + dGMP -> Phosphate + Deoxyguanosine in the cytosol. 2'-Deoxyguanosine 5'-monophosphate phosphohydrolase (EC 3.1.3.5), encoded by WP_057784555.1 or WP_367370865.1.
- Deoxyadenosine + ATP -> ADP + H+ + dAMP in the cytosol. ATP:deoxyadenosine 5'-phosphotransferase (EC 2.7.1.76), encoded by (WP_057782438.1 or WP_367371017.1) and (WP_057782438.1 or WP_367371017.1).
- H2O + dAMP -> Phosphate + Deoxyadenosine in the cytosol. 2'-Deoxyadenosine 5'-monophosphate phosphohydrolase (EC 3.1.3.5), encoded by WP_057784555.1.
- H2O + H+ + Deoxyadenosine -> Deoxyinosine + NH3 in the cytosol. Deoxyadenosine aminohydrolase (EC 3.5.4.4), encoded by WP_068807935.1.

Genes: WP_057782528.1, WP_057783521.1, WP_367371059.1, WP_057784555.1, WP_367365921.1, WP_068804780.1, WP_229923045.1, WP_367371119.1, WP_260267869.1, WP_057783232.1, WP_367371000.1, WP_057782897.1, WP_367370978.1, WP_057782438.1, WP_367371017.1, WP_068808020.1, WP_057783194.1, WP_057783702.1, WP_057784902.1, WP_367371104.1, WP_367370923.1, WP_068807935.1, WP_367371166.1, WP_367371049.1, WP_367371160.1, WP_057782895.1, WP_367370865.1, WP_057783914.1, WP_057785055.1, WP_057783549.1, WP_068805549.1, WP_068807797.1, WP_068806791.1, WP_367371159.1, WP_068806180.1